iML1515_TFA (SchubertP/DeleteriousGenes): Reactions with no subsystem (part 27 of 30)
Organism: Escherichia coli str. K-12 substr. MG1655
5510 reactions and 2 genes.

4650. log reactant concentration of M_apg140_c (V_LC_apg140_c)
   5.70801 ∆rG' for R_LPLIPAL2ATG140 + 5.70801 ∆rG' for R_LPLIPAL2ATE140 →  (cytosol)

4651. log reactant concentration of M_2agpe140_p (V_LC_2agpe140_p)
   5.70801 ∆rG' for R_PLIPA1E140pp → 5.70801 ∆rG' for R_2AGPE140tipp  (cytosol)

4652. log reactant concentration of M_2agpe140_c (V_LC_2agpe140_c)
   5.70801 ∆rG' for R_2AGPE140tipp → 5.70801 ∆rG' for R_LPLIPAL2E140 + 5.70801 ∆rG' for R_2AGPEAT140 + 5.70801 ∆rG' for R_LPLIPAL2ATE140  (cytosol)

4653. log reactant concentration of M_1agpe140_p (V_LC_1agpe140_p)
   5.70801 ∆rG' for R_PLIPA2E140pp → 5.70801 ∆rG' for R_LPLIPAL1E140pp  (cytosol)

4654. log reactant concentration of M_g3pe_p (V_LC_g3pe_p)
   5.70801 ∆rG' for R_G3PEtex + 5.70801 ∆rG' for R_LPLIPAL1E141pp + 5.70801 ∆rG' for R_LPLIPAL1E160pp + 5.70801 ∆rG' for R_LPLIPAL1E140pp + 5.70801 ∆rG' for R_LPLIPAL1E161pp + 5.70801 ∆rG' for R_LPLIPAL1E120pp → 5.70801 ∆rG' for R_GPDDA2pp + 5.70801 ∆rG' for R_G3PEabcpp  (cytosol)

4655. log reactant concentration of M_etha_p (V_LC_etha_p)
   5.70801 ∆rG' for R_ETHAtex + 5.70801 ∆rG' for R_GPDDA2pp → 5.70801 ∆rG' for R_ETHAt2pp  (cytosol)

4656. log reactant concentration of M_etha_c (V_LC_etha_c)
   5.70801 ∆rG' for R_GPDDA2 + 5.70801 ∆rG' for R_ETHAt2pp → 5.70801 ∆rG' for R_ETHAAL  (cytosol)

4657. log reactant concentration of M_2tdecg3p_p (V_LC_2tdecg3p_p)
   5.70801 ∆rG' for R_PLIPA1A140pp → 5.70801 ∆rG' for R_2AGPA140tipp  (cytosol)

4658. log reactant concentration of M_2tdecg3p_c (V_LC_2tdecg3p_c)
   5.70801 ∆rG' for R_2AGPA140tipp → 5.70801 ∆rG' for R_LPLIPAL2A140  (cytosol)

4659. log reactant concentration of M_1tdecg3p_p (V_LC_1tdecg3p_p)
   5.70801 ∆rG' for R_PLIPA2A140pp → 5.70801 ∆rG' for R_LPLIPAL1A140pp  (cytosol)

4660. log reactant concentration of M_2agpg140_p (V_LC_2agpg140_p)
   5.70801 ∆rG' for R_PLIPA1G140pp → 5.70801 ∆rG' for R_2AGPG140tipp  (cytosol)

4661. log reactant concentration of M_2agpg140_c (V_LC_2agpg140_c)
   5.70801 ∆rG' for R_2AGPG140tipp → 5.70801 ∆rG' for R_LPLIPAL2ATG140 + 5.70801 ∆rG' for R_2AGPGAT140 + 5.70801 ∆rG' for R_LPLIPAL2G140  (cytosol)

4662. log reactant concentration of M_1agpg140_p (V_LC_1agpg140_p)
   5.70801 ∆rG' for R_PLIPA2G140pp → 5.70801 ∆rG' for R_LPLIPAL1G140pp  (cytosol)

4663. log reactant concentration of M_pgp141_c (V_LC_pgp141_c)
   5.70801 ∆rG' for R_PGSA141 → 5.70801 ∆rG' for R_PGP141abcpp + 5.70801 ∆rG' for R_PGPP141  (cytosol)

4664. log reactant concentration of M_pgp141_p (V_LC_pgp141_p)
   5.70801 ∆rG' for R_PGP141abcpp → 5.70801 ∆rG' for R_PGPP141pp  (cytosol)

4665. log reactant concentration of M_pg141_p (V_LC_pg141_p)
   5.70801 ∆rG' for R_PGPP141pp + 5.70801 ∆rG' for R_CLPNH141pp + 5.70801 ∆rG' for R_PG141abcpp → 11.416 ∆rG' for R_CLPNS141pp + 5.70801 ∆rG' for R_PLIPA1G141pp + 5.70801 ∆rG' for R_PLIPA2G141pp  (cytosol)

4666. log reactant concentration of M_clpn141_p (V_LC_clpn141_p)
   5.70801 ∆rG' for R_CLPNS141pp → 5.70801 ∆rG' for R_CLPNH141pp  (cytosol)

4667. log reactant concentration of M_pa141_p (V_LC_pa141_p)
   5.70801 ∆rG' for R_CLPNH141pp + 5.70801 ∆rG' for R_PA141abcpp → 5.70801 ∆rG' for R_PAPA141pp + 5.70801 ∆rG' for R_PLIPA2A141pp + 5.70801 ∆rG' for R_PLIPA1A141pp  (cytosol)

4668. log reactant concentration of M_12dgr141_p (V_LC_12dgr141_p)
   5.70801 ∆rG' for R_PAPA141pp → 5.70801 ∆rG' for R_12DGR141tipp  (cytosol)

4669. log reactant concentration of M_12dgr141_c (V_LC_12dgr141_c)
   5.70801 ∆rG' for R_12DGR141tipp + 5.70801 ∆rG' for R_PAPA141 → 5.70801 ∆rG' for R_DAGK141  (cytosol)

4670. log reactant concentration of M_pa141_c (V_LC_pa141_c)
   5.70801 ∆rG' for R_CDAPPA141 + 5.70801 ∆rG' for R_DAGK141 → 5.70801 ∆rG' for R_DASYN141 + 5.70801 ∆rG' for R_PA141abcpp + 5.70801 ∆rG' for R_PAPA141  (cytosol)

4671. log reactant concentration of M_cdpdtdec7eg_c (V_LC_cdpdtdec7eg_c)
   5.70801 ∆rG' for R_DASYN141 → 5.70801 ∆rG' for R_CDAPPA141 + 5.70801 ∆rG' for R_PGSA141 + 5.70801 ∆rG' for R_PSSA141  (cytosol)

4672. log reactant concentration of M_ps141_c (V_LC_ps141_c)
   5.70801 ∆rG' for R_PSSA141 → 5.70801 ∆rG' for R_PSD141  (cytosol)

4673. log reactant concentration of M_pe141_c (V_LC_pe141_c)
   5.70801 ∆rG' for R_2AGPEAT141 + 5.70801 ∆rG' for R_PSD141 → 5.70801 ∆rG' for R_PE141abcpp  (cytosol)

4674. log reactant concentration of M_pe141_p (V_LC_pe141_p)
   5.70801 ∆rG' for R_PE141abcpp → 5.70801 ∆rG' for R_PLIPA2E141pp + 5.70801 ∆rG' for R_PLIPA1E141pp  (cytosol)

4675. log reactant concentration of M_ttdcea_p (V_LC_ttdcea_p)
   5.70801 ∆rG' for R_TTDCEAtexi + 5.70801 ∆rG' for R_LPLIPAL1G141pp + 5.70801 ∆rG' for R_PLIPA2A141pp + 5.70801 ∆rG' for R_PLIPA2E141pp + 5.70801 ∆rG' for R_LPLIPAL1E141pp + 5.70801 ∆rG' for R_LPLIPAL1A141pp + 5.70801 ∆rG' for R_PLIPA1G141pp + 5.70801 ∆rG' for R_PLIPA1E141pp + 5.70801 ∆rG' for R_PLIPA2G141pp + 5.70801 ∆rG' for R_PLIPA1A141pp → 5.70801 ∆rG' for R_FACOAL141t2pp  (cytosol)

4676. log reactant concentration of M_tdecoa_c (V_LC_tdecoa_c)
   5.70801 ∆rG' for R_FACOAL141t2pp → 5.70801 ∆rG' for R_FACOAE141 + 5.70801 ∆rG' for R_CTECOAI6  (cytosol)

4677. log reactant concentration of M_ttdcea_c (V_LC_ttdcea_c)
   5.70801 ∆rG' for R_LPLIPAL2E141 + 5.70801 ∆rG' for R_LPLIPAL2G141 + 5.70801 ∆rG' for R_FACOAE141 + 5.70801 ∆rG' for R_LPLIPAL2A141 + 5.70801 ∆rG' for R_APH141 → 5.70801 ∆rG' for R_2AGPEAT141 + 5.70801 ∆rG' for R_2AGPGAT141  (cytosol)

4678. log reactant concentration of M_pg141_c (V_LC_pg141_c)
   5.70801 ∆rG' for R_2AGPGAT141 + 5.70801 ∆rG' for R_PGPP141 → 5.70801 ∆rG' for R_LPLIPAL2ATG141 + 5.70801 ∆rG' for R_LPLIPAL2ATE141 + 5.70801 ∆rG' for R_PG141abcpp  (cytosol)

4679. log reactant concentration of M_apg141_c (V_LC_apg141_c)
   5.70801 ∆rG' for R_LPLIPAL2ATG141 + 5.70801 ∆rG' for R_LPLIPAL2ATE141 →  (cytosol)

4680. log reactant concentration of M_2agpe141_p (V_LC_2agpe141_p)
   5.70801 ∆rG' for R_PLIPA1E141pp → 5.70801 ∆rG' for R_2AGPE141tipp  (cytosol)

4681. log reactant concentration of M_2agpe141_c (V_LC_2agpe141_c)
   5.70801 ∆rG' for R_2AGPE141tipp → 5.70801 ∆rG' for R_LPLIPAL2E141 + 5.70801 ∆rG' for R_2AGPEAT141 + 5.70801 ∆rG' for R_LPLIPAL2ATE141  (cytosol)

4682. log reactant concentration of M_1agpe141_p (V_LC_1agpe141_p)
   5.70801 ∆rG' for R_PLIPA2E141pp → 5.70801 ∆rG' for R_LPLIPAL1E141pp  (cytosol)

4683. log reactant concentration of M_2tdec7eg3p_p (V_LC_2tdec7eg3p_p)
   5.70801 ∆rG' for R_PLIPA1A141pp → 5.70801 ∆rG' for R_2AGPA141tipp  (cytosol)

4684. log reactant concentration of M_2tdec7eg3p_c (V_LC_2tdec7eg3p_c)
   5.70801 ∆rG' for R_2AGPA141tipp → 5.70801 ∆rG' for R_LPLIPAL2A141  (cytosol)

4685. log reactant concentration of M_1tdec7eg3p_p (V_LC_1tdec7eg3p_p)
   5.70801 ∆rG' for R_PLIPA2A141pp → 5.70801 ∆rG' for R_LPLIPAL1A141pp  (cytosol)

4686. log reactant concentration of M_2agpg141_p (V_LC_2agpg141_p)
   5.70801 ∆rG' for R_PLIPA1G141pp → 5.70801 ∆rG' for R_2AGPG141tipp  (cytosol)

4687. log reactant concentration of M_2agpg141_c (V_LC_2agpg141_c)
   5.70801 ∆rG' for R_2AGPG141tipp → 5.70801 ∆rG' for R_LPLIPAL2G141 + 5.70801 ∆rG' for R_2AGPGAT141 + 5.70801 ∆rG' for R_LPLIPAL2ATG141  (cytosol)

4688. log reactant concentration of M_1agpg141_p (V_LC_1agpg141_p)
   5.70801 ∆rG' for R_PLIPA2G141pp → 5.70801 ∆rG' for R_LPLIPAL1G141pp  (cytosol)

4689. log reactant concentration of M_pgp160_c (V_LC_pgp160_c)
   5.70801 ∆rG' for R_PGSA160 → 5.70801 ∆rG' for R_PGPP160 + 5.70801 ∆rG' for R_PGP160abcpp  (cytosol)

4690. log reactant concentration of M_pgp160_p (V_LC_pgp160_p)
   5.70801 ∆rG' for R_PGP160abcpp → 5.70801 ∆rG' for R_PGPP160pp  (cytosol)

4691. log reactant concentration of M_pg160_p (V_LC_pg160_p)
   5.70801 ∆rG' for R_PGPP160pp + 5.70801 ∆rG' for R_CLPNH160pp + 5.70801 ∆rG' for R_PG160abcpp → 11.416 ∆rG' for R_CLPNS160pp + 5.70801 ∆rG' for R_PLIPA2G160pp + 5.70801 ∆rG' for R_PLIPA1G160pp  (cytosol)

4692. log reactant concentration of M_clpn160_p (V_LC_clpn160_p)
   5.70801 ∆rG' for R_CLPNS160pp → 5.70801 ∆rG' for R_CLPNH160pp  (cytosol)

4693. log reactant concentration of M_pa160_p (V_LC_pa160_p)
   5.70801 ∆rG' for R_PA160abcpp + 5.70801 ∆rG' for R_CLPNH160pp → 5.70801 ∆rG' for R_PAPA160pp + 5.70801 ∆rG' for R_PLIPA2A160pp + 5.70801 ∆rG' for R_PLIPA1A160pp  (cytosol)

4694. log reactant concentration of M_12dgr160_p (V_LC_12dgr160_p)
   5.70801 ∆rG' for R_PAPA160pp → 5.70801 ∆rG' for R_12DGR160tipp  (cytosol)

4695. log reactant concentration of M_12dgr160_c (V_LC_12dgr160_c)
   5.70801 ∆rG' for R_12DGR160tipp + 5.70801 ∆rG' for R_PAPA160 → 5.70801 ∆rG' for R_DAGK160  (cytosol)

4696. log reactant concentration of M_pa160_c (V_LC_pa160_c)
   5.70801 ∆rG' for R_CDAPPA160 + 5.70801 ∆rG' for R_DAGK160 → 5.70801 ∆rG' for R_DASYN160 + 5.70801 ∆rG' for R_PA160abcpp + 5.70801 ∆rG' for R_PAPA160  (cytosol)

4697. log reactant concentration of M_cdpdhdecg_c (V_LC_cdpdhdecg_c)
   5.70801 ∆rG' for R_DASYN160 → 5.70801 ∆rG' for R_CDAPPA160 + 5.70801 ∆rG' for R_PGSA160 + 5.70801 ∆rG' for R_PSSA160  (cytosol)

4698. log reactant concentration of M_ps160_c (V_LC_ps160_c)
   5.70801 ∆rG' for R_PSSA160 → 5.70801 ∆rG' for R_PSD160  (cytosol)

4699. log reactant concentration of M_pe160_c (V_LC_pe160_c)
   5.70801 ∆rG' for R_2AGPEAT160 + 5.70801 ∆rG' for R_PSD160 → 5.70801 ∆rG' for R_PE160abcpp  (cytosol)

4700. log reactant concentration of M_pe160_p (V_LC_pe160_p)
   5.70801 ∆rG' for R_PE160abcpp → 5.70801 ∆rG' for R_PLIPA1E160pp + 5.70801 ∆rG' for R_PLIPA2E160pp  (cytosol)

4701. log reactant concentration of M_hdca_p (V_LC_hdca_p)
   5.70801 ∆rG' for R_HDCAtexi + 5.70801 ∆rG' for R_PLIPA1E160pp + 5.70801 ∆rG' for R_PLIPA2G160pp + 5.70801 ∆rG' for R_LPLIPAL1E160pp + 5.70801 ∆rG' for R_LPLIPAL1G160pp + 5.70801 ∆rG' for R_PLIPA2E160pp + 5.70801 ∆rG' for R_PLIPA1G160pp + 5.70801 ∆rG' for R_PLIPA2A160pp + 5.70801 ∆rG' for R_PLIPA1A160pp + 5.70801 ∆rG' for R_LPLIPAL1A160pp → 5.70801 ∆rG' for R_FACOAL160t2pp  (cytosol)

4702. log reactant concentration of M_pmtcoa_c (V_LC_pmtcoa_c)
   5.70801 ∆rG' for R_FACOAL160t2pp + 5.70801 ∆rG' for R_ACACT8r → 5.70801 ∆rG' for R_FACOAE160 + 5.70801 ∆rG' for R_ACOAD7f  (cytosol)

4703. log reactant concentration of M_hdca_c (V_LC_hdca_c)
   5.70801 ∆rG' for R_FACOAE160 + 5.70801 ∆rG' for R_LPLIPAL2E160 + 5.70801 ∆rG' for R_LPLIPAL2G160 + 5.70801 ∆rG' for R_LPLIPAL2A160 + 5.70801 ∆rG' for R_APH160 → 5.70801 ∆rG' for R_2AGPEAT160 + 5.70801 ∆rG' for R_2AGPGAT160  (cytosol)

4704. log reactant concentration of M_pg160_c (V_LC_pg160_c)
   5.70801 ∆rG' for R_2AGPGAT160 + 5.70801 ∆rG' for R_PGPP160 → 5.70801 ∆rG' for R_LPLIPAL2ATG160 + 5.70801 ∆rG' for R_LPLIPAL2ATE160 + 5.70801 ∆rG' for R_PG160abcpp  (cytosol)

4705. log reactant concentration of M_apg160_c (V_LC_apg160_c)
   5.70801 ∆rG' for R_LPLIPAL2ATG160 + 5.70801 ∆rG' for R_LPLIPAL2ATE160 →  (cytosol)

4706. log reactant concentration of M_2agpe160_p (V_LC_2agpe160_p)
   5.70801 ∆rG' for R_PLIPA1E160pp → 5.70801 ∆rG' for R_2AGPE160tipp  (cytosol)

4707. log reactant concentration of M_2agpe160_c (V_LC_2agpe160_c)
   5.70801 ∆rG' for R_2AGPE160tipp → 5.70801 ∆rG' for R_2AGPEAT160 + 5.70801 ∆rG' for R_LPLIPAL2ATE160 + 5.70801 ∆rG' for R_LPLIPAL2E160  (cytosol)

4708. log reactant concentration of M_1agpe160_p (V_LC_1agpe160_p)
   5.70801 ∆rG' for R_PLIPA2E160pp → 5.70801 ∆rG' for R_LPLIPAL1E160pp  (cytosol)

4709. log reactant concentration of M_2hdecg3p_p (V_LC_2hdecg3p_p)
   5.70801 ∆rG' for R_PLIPA1A160pp → 5.70801 ∆rG' for R_2AGPA160tipp  (cytosol)

4710. log reactant concentration of M_2hdecg3p_c (V_LC_2hdecg3p_c)
   5.70801 ∆rG' for R_2AGPA160tipp → 5.70801 ∆rG' for R_LPLIPAL2A160  (cytosol)

4711. log reactant concentration of M_1hdecg3p_p (V_LC_1hdecg3p_p)
   5.70801 ∆rG' for R_PLIPA2A160pp → 5.70801 ∆rG' for R_LPLIPAL1A160pp  (cytosol)

4712. log reactant concentration of M_2agpg160_p (V_LC_2agpg160_p)
   5.70801 ∆rG' for R_PLIPA1G160pp → 5.70801 ∆rG' for R_2AGPG160tipp  (cytosol)

4713. log reactant concentration of M_2agpg160_c (V_LC_2agpg160_c)
   5.70801 ∆rG' for R_2AGPG160tipp → 5.70801 ∆rG' for R_2AGPGAT160 + 5.70801 ∆rG' for R_LPLIPAL2ATG160 + 5.70801 ∆rG' for R_LPLIPAL2G160  (cytosol)

4714. log reactant concentration of M_1agpg160_p (V_LC_1agpg160_p)
   5.70801 ∆rG' for R_PLIPA2G160pp → 5.70801 ∆rG' for R_LPLIPAL1G160pp  (cytosol)

4715. log reactant concentration of M_pgp161_c (V_LC_pgp161_c)
   5.70801 ∆rG' for R_PGSA161 → 5.70801 ∆rG' for R_PGP161abcpp + 5.70801 ∆rG' for R_PGPP161  (cytosol)

4716. log reactant concentration of M_pgp161_p (V_LC_pgp161_p)
   5.70801 ∆rG' for R_PGP161abcpp → 5.70801 ∆rG' for R_PGPP161pp  (cytosol)

4717. log reactant concentration of M_pg161_p (V_LC_pg161_p)
   5.70801 ∆rG' for R_PG161abcpp + 5.70801 ∆rG' for R_CLPNH161pp + 5.70801 ∆rG' for R_PGPP161pp → 5.70801 ∆rG' for R_PLIPA1G161pp + 11.416 ∆rG' for R_CLPNS161pp + 5.70801 ∆rG' for R_PLIPA2G161pp  (cytosol)

4718. log reactant concentration of M_clpn161_p (V_LC_clpn161_p)
   5.70801 ∆rG' for R_CLPNS161pp → 5.70801 ∆rG' for R_CLPNH161pp  (cytosol)

4719. log reactant concentration of M_pa161_p (V_LC_pa161_p)
   5.70801 ∆rG' for R_CLPNH161pp + 5.70801 ∆rG' for R_PA161abcpp → 5.70801 ∆rG' for R_PAPA161pp + 5.70801 ∆rG' for R_PLIPA2A161pp + 5.70801 ∆rG' for R_PLIPA1A161pp  (cytosol)

4720. log reactant concentration of M_12dgr161_p (V_LC_12dgr161_p)
   5.70801 ∆rG' for R_PAPA161pp + 5.70801 ∆rG' for R_PETNT161pp → 5.70801 ∆rG' for R_12DGR161tipp  (cytosol)

4721. log reactant concentration of M_12dgr161_c (V_LC_12dgr161_c)
   5.70801 ∆rG' for R_PAPA161 + 5.70801 ∆rG' for R_12DGR161tipp → 5.70801 ∆rG' for R_DAGK161  (cytosol)

4722. log reactant concentration of M_pa161_c (V_LC_pa161_c)
   5.70801 ∆rG' for R_CDAPPA161 + 5.70801 ∆rG' for R_DAGK161 → 5.70801 ∆rG' for R_DASYN161 + 5.70801 ∆rG' for R_PA161abcpp + 5.70801 ∆rG' for R_PAPA161  (cytosol)

4723. log reactant concentration of M_cdpdhdec9eg_c (V_LC_cdpdhdec9eg_c)
   5.70801 ∆rG' for R_DASYN161 → 5.70801 ∆rG' for R_CDAPPA161 + 5.70801 ∆rG' for R_PSSA161 + 5.70801 ∆rG' for R_PGSA161  (cytosol)

4724. log reactant concentration of M_ps161_c (V_LC_ps161_c)
   5.70801 ∆rG' for R_PSSA161 → 5.70801 ∆rG' for R_PSD161  (cytosol)

4725. log reactant concentration of M_pe161_c (V_LC_pe161_c)
   5.70801 ∆rG' for R_2AGPEAT161 + 5.70801 ∆rG' for R_PSD161 → 5.70801 ∆rG' for R_PE161abcpp + 5.70801 ∆rG' for R_CFAS160E  (cytosol)

4726. log reactant concentration of M_pe161_p (V_LC_pe161_p)
   5.70801 ∆rG' for R_PE161abcpp → 5.70801 ∆rG' for R_PLIPA1E161pp + 5.70801 ∆rG' for R_PETNT161pp + 5.70801 ∆rG' for R_PLIPA2E161pp  (cytosol)

4727. log reactant concentration of M_enlipa_p (V_LC_enlipa_p)
   5.70801 ∆rG' for R_PETNT161pp + 5.70801 ∆rG' for R_PETNT181pp → 5.70801 ∆rG' for R_ENLIPAabctex  (cytosol)

4728. log reactant concentration of M_2agpe161_p (V_LC_2agpe161_p)
   5.70801 ∆rG' for R_PLIPA1E161pp → 5.70801 ∆rG' for R_2AGPE161tipp  (cytosol)

4729. log reactant concentration of M_2agpe161_c (V_LC_2agpe161_c)
   5.70801 ∆rG' for R_2AGPE161tipp → 5.70801 ∆rG' for R_LPLIPAL2E161 + 5.70801 ∆rG' for R_2AGPEAT161 + 5.70801 ∆rG' for R_LPLIPAL2ATE161  (cytosol)

4730. log reactant concentration of M_apg161_c (V_LC_apg161_c)
   5.70801 ∆rG' for R_LPLIPAL2ATG161 + 5.70801 ∆rG' for R_LPLIPAL2ATE161 →  (cytosol)

4731. log reactant concentration of M_hdcea_c (V_LC_hdcea_c)
   5.70801 ∆rG' for R_LPLIPAL2G161 + 5.70801 ∆rG' for R_LPLIPAL2E161 + 5.70801 ∆rG' for R_FACOAE161 + 5.70801 ∆rG' for R_LPLIPAL2A161 + 5.70801 ∆rG' for R_APH161 → 5.70801 ∆rG' for R_2AGPEAT161 + 5.70801 ∆rG' for R_2AGPGAT161  (cytosol)

4732. log reactant concentration of M_pg161_c (V_LC_pg161_c)
   5.70801 ∆rG' for R_2AGPGAT161 + 5.70801 ∆rG' for R_PGPP161 → 5.70801 ∆rG' for R_LPLIPAL2ATG161 + 5.70801 ∆rG' for R_PG161abcpp + 5.70801 ∆rG' for R_CFAS160G + 5.70801 ∆rG' for R_LPLIPAL2ATE161  (cytosol)

4733. log reactant concentration of M_hdcea_p (V_LC_hdcea_p)
   5.70801 ∆rG' for R_PLIPA1E161pp + 5.70801 ∆rG' for R_HDCEAtexi + 5.70801 ∆rG' for R_PLIPA1G161pp + 5.70801 ∆rG' for R_LPLIPAL1G161pp + 5.70801 ∆rG' for R_PLIPA2A161pp + 5.70801 ∆rG' for R_LPLIPAL1E161pp + 5.70801 ∆rG' for R_PLIPA2G161pp + 5.70801 ∆rG' for R_PLIPA1A161pp + 5.70801 ∆rG' for R_PLIPA2E161pp + 5.70801 ∆rG' for R_LPLIPAL1A161pp → 5.70801 ∆rG' for R_FACOAL161t2pp  (cytosol)

4734. log reactant concentration of M_hdcoa_c (V_LC_hdcoa_c)
   5.70801 ∆rG' for R_FACOAL161t2pp → 5.70801 ∆rG' for R_FACOAE161 + 5.70801 ∆rG' for R_CTECOAI7  (cytosol)

4735. log reactant concentration of M_1agpe161_p (V_LC_1agpe161_p)
   5.70801 ∆rG' for R_PLIPA2E161pp → 5.70801 ∆rG' for R_LPLIPAL1E161pp  (cytosol)

4736. log reactant concentration of M_2hdec9eg3p_p (V_LC_2hdec9eg3p_p)
   5.70801 ∆rG' for R_PLIPA1A161pp → 5.70801 ∆rG' for R_2AGPA161tipp  (cytosol)

4737. log reactant concentration of M_2hdec9eg3p_c (V_LC_2hdec9eg3p_c)
   5.70801 ∆rG' for R_2AGPA161tipp → 5.70801 ∆rG' for R_LPLIPAL2A161  (cytosol)

4738. log reactant concentration of M_1hdec9eg3p_p (V_LC_1hdec9eg3p_p)
   5.70801 ∆rG' for R_PLIPA2A161pp → 5.70801 ∆rG' for R_LPLIPAL1A161pp  (cytosol)

4739. log reactant concentration of M_2agpg161_p (V_LC_2agpg161_p)
   5.70801 ∆rG' for R_PLIPA1G161pp → 5.70801 ∆rG' for R_2AGPG161tipp  (cytosol)

4740. log reactant concentration of M_2agpg161_c (V_LC_2agpg161_c)
   5.70801 ∆rG' for R_2AGPG161tipp → 5.70801 ∆rG' for R_LPLIPAL2G161 + 5.70801 ∆rG' for R_LPLIPAL2ATG161 + 5.70801 ∆rG' for R_2AGPGAT161  (cytosol)

4741. log reactant concentration of M_1agpg161_p (V_LC_1agpg161_p)
   5.70801 ∆rG' for R_PLIPA2G161pp → 5.70801 ∆rG' for R_LPLIPAL1G161pp  (cytosol)

4742. log reactant concentration of M_pgp180_c (V_LC_pgp180_c)
   5.70801 ∆rG' for R_PGSA180 → 5.70801 ∆rG' for R_PGPP180 + 5.70801 ∆rG' for R_PGP180abcpp  (cytosol)

4743. log reactant concentration of M_pgp180_p (V_LC_pgp180_p)
   5.70801 ∆rG' for R_PGP180abcpp → 5.70801 ∆rG' for R_PGPP180pp  (cytosol)

4744. log reactant concentration of M_pg180_p (V_LC_pg180_p)
   5.70801 ∆rG' for R_PGPP180pp + 5.70801 ∆rG' for R_PG180abcpp + 5.70801 ∆rG' for R_CLPNH180pp → 11.416 ∆rG' for R_CLPNS180pp + 5.70801 ∆rG' for R_PLIPA1G180pp + 5.70801 ∆rG' for R_PLIPA2G180pp  (cytosol)

4745. log reactant concentration of M_clpn180_p (V_LC_clpn180_p)
   5.70801 ∆rG' for R_CLPNS180pp → 5.70801 ∆rG' for R_CLPNH180pp  (cytosol)

4746. log reactant concentration of M_pa180_p (V_LC_pa180_p)
   5.70801 ∆rG' for R_PA180abcpp + 5.70801 ∆rG' for R_CLPNH180pp → 5.70801 ∆rG' for R_PAPA180pp + 5.70801 ∆rG' for R_PLIPA2A180pp + 5.70801 ∆rG' for R_PLIPA1A180pp  (cytosol)

4747. log reactant concentration of M_12dgr180_p (V_LC_12dgr180_p)
   5.70801 ∆rG' for R_PAPA180pp → 5.70801 ∆rG' for R_12DGR180tipp  (cytosol)

4748. log reactant concentration of M_12dgr180_c (V_LC_12dgr180_c)
   5.70801 ∆rG' for R_12DGR180tipp + 5.70801 ∆rG' for R_PAPA180 → 5.70801 ∆rG' for R_DAGK180  (cytosol)

4749. log reactant concentration of M_pa180_c (V_LC_pa180_c)
   5.70801 ∆rG' for R_CDAPPA180 + 5.70801 ∆rG' for R_DAGK180 → 5.70801 ∆rG' for R_DASYN180 + 5.70801 ∆rG' for R_PAPA180 + 5.70801 ∆rG' for R_PA180abcpp  (cytosol)

4750. log reactant concentration of M_cdpdodecg_c (V_LC_cdpdodecg_c)
   5.70801 ∆rG' for R_DASYN180 → 5.70801 ∆rG' for R_PGSA180 + 5.70801 ∆rG' for R_PSSA180 + 5.70801 ∆rG' for R_CDAPPA180  (cytosol)

4751. log reactant concentration of M_ps180_c (V_LC_ps180_c)
   5.70801 ∆rG' for R_PSSA180 → 5.70801 ∆rG' for R_PSD180  (cytosol)

4752. log reactant concentration of M_pe180_c (V_LC_pe180_c)
   5.70801 ∆rG' for R_2AGPEAT180 + 5.70801 ∆rG' for R_PSD180 → 5.70801 ∆rG' for R_PE180abcpp  (cytosol)

4753. log reactant concentration of M_pe180_p (V_LC_pe180_p)
   5.70801 ∆rG' for R_PE180abcpp → 5.70801 ∆rG' for R_PLIPA1E180pp  (cytosol)

4754. log reactant concentration of M_ocdca_p (V_LC_ocdca_p)
   5.70801 ∆rG' for R_OCDCAtexi + 5.70801 ∆rG' for R_PLIPA1G180pp + 5.70801 ∆rG' for R_PLIPA1E180pp + 5.70801 ∆rG' for R_LPLIPAL1G180pp + 5.70801 ∆rG' for R_PLIPA2A180pp + 5.70801 ∆rG' for R_LPLIPAL1A180pp + 5.70801 ∆rG' for R_PLIPA1A180pp + 5.70801 ∆rG' for R_PLIPA2G180pp → 5.70801 ∆rG' for R_FACOAL180t2pp  (cytosol)

4755. log reactant concentration of M_stcoa_c (V_LC_stcoa_c)
   5.70801 ∆rG' for R_FACOAL180t2pp → 5.70801 ∆rG' for R_FACOAE180 + 5.70801 ∆rG' for R_ACOAD8f  (cytosol)

4756. log reactant concentration of M_ocdca_c (V_LC_ocdca_c)
   5.70801 ∆rG' for R_LPLIPAL2E180 + 5.70801 ∆rG' for R_LPLIPAL2G180 + 5.70801 ∆rG' for R_FACOAE180 + 5.70801 ∆rG' for R_LPLIPAL2A180 + 5.70801 ∆rG' for R_APH180 → 5.70801 ∆rG' for R_2AGPGAT180 + 5.70801 ∆rG' for R_2AGPEAT180  (cytosol)

4757. log reactant concentration of M_pg180_c (V_LC_pg180_c)
   5.70801 ∆rG' for R_2AGPGAT180 + 5.70801 ∆rG' for R_PGPP180 → 5.70801 ∆rG' for R_LPLIPAL2ATG180 + 5.70801 ∆rG' for R_LPLIPAL2ATE180 + 5.70801 ∆rG' for R_PG180abcpp  (cytosol)

4758. log reactant concentration of M_apg180_c (V_LC_apg180_c)
   5.70801 ∆rG' for R_LPLIPAL2ATG180 + 5.70801 ∆rG' for R_LPLIPAL2ATE180 →  (cytosol)

4759. log reactant concentration of M_2agpe180_p (V_LC_2agpe180_p)
   5.70801 ∆rG' for R_PLIPA1E180pp → 5.70801 ∆rG' for R_2AGPE180tipp  (cytosol)

4760. log reactant concentration of M_2agpe180_c (V_LC_2agpe180_c)
   5.70801 ∆rG' for R_2AGPE180tipp → 5.70801 ∆rG' for R_LPLIPAL2E180 + 5.70801 ∆rG' for R_2AGPEAT180 + 5.70801 ∆rG' for R_LPLIPAL2ATE180  (cytosol)

4761. log reactant concentration of M_2odecg3p_p (V_LC_2odecg3p_p)
   5.70801 ∆rG' for R_PLIPA1A180pp → 5.70801 ∆rG' for R_2AGPA180tipp  (cytosol)

4762. log reactant concentration of M_2odecg3p_c (V_LC_2odecg3p_c)
   5.70801 ∆rG' for R_2AGPA180tipp → 5.70801 ∆rG' for R_LPLIPAL2A180  (cytosol)

4763. log reactant concentration of M_1odecg3p_p (V_LC_1odecg3p_p)
   5.70801 ∆rG' for R_PLIPA2A180pp → 5.70801 ∆rG' for R_LPLIPAL1A180pp  (cytosol)

4764. log reactant concentration of M_2agpg180_p (V_LC_2agpg180_p)
   5.70801 ∆rG' for R_PLIPA1G180pp → 5.70801 ∆rG' for R_2AGPG180tipp  (cytosol)

4765. log reactant concentration of M_2agpg180_c (V_LC_2agpg180_c)
   5.70801 ∆rG' for R_2AGPG180tipp → 5.70801 ∆rG' for R_LPLIPAL2G180 + 5.70801 ∆rG' for R_2AGPGAT180 + 5.70801 ∆rG' for R_LPLIPAL2ATG180  (cytosol)

4766. log reactant concentration of M_1agpg180_p (V_LC_1agpg180_p)
   5.70801 ∆rG' for R_PLIPA2G180pp → 5.70801 ∆rG' for R_LPLIPAL1G180pp  (cytosol)

4767. log reactant concentration of M_pgp181_c (V_LC_pgp181_c)
   5.70801 ∆rG' for R_PGSA181 → 5.70801 ∆rG' for R_PGP181abcpp + 5.70801 ∆rG' for R_PGPP181  (cytosol)

4768. log reactant concentration of M_pgp181_p (V_LC_pgp181_p)
   5.70801 ∆rG' for R_PGP181abcpp → 5.70801 ∆rG' for R_PGPP181pp  (cytosol)

4769. log reactant concentration of M_pg181_p (V_LC_pg181_p)
   5.70801 ∆rG' for R_CLPNH181pp + 5.70801 ∆rG' for R_PG181abcpp + 5.70801 ∆rG' for R_PGPP181pp → 11.416 ∆rG' for R_CLPNS181pp + 5.70801 ∆rG' for R_PLIPA1G181pp + 5.70801 ∆rG' for R_PLIPA2G181pp  (cytosol)

4770. log reactant concentration of M_clpn181_p (V_LC_clpn181_p)
   5.70801 ∆rG' for R_CLPNS181pp → 5.70801 ∆rG' for R_CLPNH181pp  (cytosol)

4771. log reactant concentration of M_pa181_p (V_LC_pa181_p)
   5.70801 ∆rG' for R_PA181abcpp + 5.70801 ∆rG' for R_CLPNH181pp → 5.70801 ∆rG' for R_PLIPA1A181pp + 5.70801 ∆rG' for R_PLIPA2A181pp + 5.70801 ∆rG' for R_PAPA181pp  (cytosol)

4772. log reactant concentration of M_12dgr181_p (V_LC_12dgr181_p)
   5.70801 ∆rG' for R_PAPA181pp + 5.70801 ∆rG' for R_PETNT181pp → 5.70801 ∆rG' for R_12DGR181tipp  (cytosol)

4773. log reactant concentration of M_12dgr181_c (V_LC_12dgr181_c)
   5.70801 ∆rG' for R_PAPA181 + 5.70801 ∆rG' for R_12DGR181tipp → 5.70801 ∆rG' for R_DAGK181  (cytosol)

4774. log reactant concentration of M_pa181_c (V_LC_pa181_c)
   5.70801 ∆rG' for R_CDAPPA181 + 5.70801 ∆rG' for R_DAGK181 → 5.70801 ∆rG' for R_DASYN181 + 5.70801 ∆rG' for R_PA181abcpp + 5.70801 ∆rG' for R_PAPA181  (cytosol)

4775. log reactant concentration of M_cdpdodec11eg_c (V_LC_cdpdodec11eg_c)
   5.70801 ∆rG' for R_DASYN181 → 5.70801 ∆rG' for R_CDAPPA181 + 5.70801 ∆rG' for R_PGSA181 + 5.70801 ∆rG' for R_PSSA181  (cytosol)

4776. log reactant concentration of M_ps181_c (V_LC_ps181_c)
   5.70801 ∆rG' for R_PSSA181 → 5.70801 ∆rG' for R_PSD181  (cytosol)

4777. log reactant concentration of M_pe181_c (V_LC_pe181_c)
   5.70801 ∆rG' for R_2AGPEAT181 + 5.70801 ∆rG' for R_PSD181 → 5.70801 ∆rG' for R_CFAS180E + 5.70801 ∆rG' for R_PE181abcpp  (cytosol)

4778. log reactant concentration of M_pe181_p (V_LC_pe181_p)
   5.70801 ∆rG' for R_PE181abcpp → 5.70801 ∆rG' for R_PLIPA1E181pp + 5.70801 ∆rG' for R_PETNT181pp  (cytosol)

4779. log reactant concentration of M_ocdcea_p (V_LC_ocdcea_p)
   5.70801 ∆rG' for R_OCDCEAtexi + 5.70801 ∆rG' for R_PLIPA1E181pp + 5.70801 ∆rG' for R_PLIPA1G181pp + 5.70801 ∆rG' for R_PLIPA1A181pp + 5.70801 ∆rG' for R_LPLIPAL1G181pp + 5.70801 ∆rG' for R_PLIPA2G181pp + 5.70801 ∆rG' for R_PLIPA2A181pp + 5.70801 ∆rG' for R_LPLIPAL1A181pp → 5.70801 ∆rG' for R_FACOAL181t2pp  (cytosol)

4780. log reactant concentration of M_odecoa_c (V_LC_odecoa_c)
   5.70801 ∆rG' for R_FACOAL181t2pp → 5.70801 ∆rG' for R_FACOAE181 + 5.70801 ∆rG' for R_CTECOAI8  (cytosol)

4781. log reactant concentration of M_ocdcea_c (V_LC_ocdcea_c)
   5.70801 ∆rG' for R_FACOAE181 + 5.70801 ∆rG' for R_LPLIPAL2G181 + 5.70801 ∆rG' for R_LPLIPAL2E181 + 5.70801 ∆rG' for R_LPLIPAL2A181 + 5.70801 ∆rG' for R_APH181 → 5.70801 ∆rG' for R_2AGPGAT181 + 5.70801 ∆rG' for R_2AGPEAT181  (cytosol)

4782. log reactant concentration of M_pg181_c (V_LC_pg181_c)
   5.70801 ∆rG' for R_2AGPGAT181 + 5.70801 ∆rG' for R_PGPP181 → 5.70801 ∆rG' for R_LPLIPAL2ATG181 + 5.70801 ∆rG' for R_LPLIPAL2ATE181 + 5.70801 ∆rG' for R_PG181abcpp + 5.70801 ∆rG' for R_CFAS180G  (cytosol)

4783. log reactant concentration of M_apg181_c (V_LC_apg181_c)
   5.70801 ∆rG' for R_LPLIPAL2ATG181 + 5.70801 ∆rG' for R_LPLIPAL2ATE181 →  (cytosol)

4784. log reactant concentration of M_2agpe181_p (V_LC_2agpe181_p)
   5.70801 ∆rG' for R_PLIPA1E181pp → 5.70801 ∆rG' for R_2AGPE181tipp  (cytosol)

4785. log reactant concentration of M_2agpe181_c (V_LC_2agpe181_c)
   5.70801 ∆rG' for R_2AGPE181tipp → 5.70801 ∆rG' for R_LPLIPAL2E181 + 5.70801 ∆rG' for R_2AGPEAT181 + 5.70801 ∆rG' for R_LPLIPAL2ATE181  (cytosol)

4786. log reactant concentration of M_2odec11eg3p_p (V_LC_2odec11eg3p_p)
   5.70801 ∆rG' for R_PLIPA1A181pp → 5.70801 ∆rG' for R_2AGPA181tipp  (cytosol)

4787. log reactant concentration of M_2odec11eg3p_c (V_LC_2odec11eg3p_c)
   5.70801 ∆rG' for R_2AGPA181tipp → 5.70801 ∆rG' for R_LPLIPAL2A181  (cytosol)

4788. log reactant concentration of M_1odec11eg3p_p (V_LC_1odec11eg3p_p)
   5.70801 ∆rG' for R_PLIPA2A181pp → 5.70801 ∆rG' for R_LPLIPAL1A181pp  (cytosol)

4789. log reactant concentration of M_2agpg181_p (V_LC_2agpg181_p)
   5.70801 ∆rG' for R_PLIPA1G181pp → 5.70801 ∆rG' for R_2AGPG181tipp  (cytosol)

4790. log reactant concentration of M_2agpg181_c (V_LC_2agpg181_c)
   5.70801 ∆rG' for R_2AGPG181tipp → 5.70801 ∆rG' for R_LPLIPAL2G181 + 5.70801 ∆rG' for R_2AGPGAT181 + 5.70801 ∆rG' for R_LPLIPAL2ATG181  (cytosol)

4791. log reactant concentration of M_1agpg181_p (V_LC_1agpg181_p)
   5.70801 ∆rG' for R_PLIPA2G181pp → 5.70801 ∆rG' for R_LPLIPAL1G181pp  (cytosol)

4792. log reactant concentration of M_1agpe120_p (V_LC_1agpe120_p)
   5.70801 ∆rG' for R_PLIPA2E120pp → 5.70801 ∆rG' for R_LPLIPAL1E120pp  (cytosol)

4793. log reactant concentration of M_2ddecg3p_p (V_LC_2ddecg3p_p)
   5.70801 ∆rG' for R_PLIPA1A120pp → 5.70801 ∆rG' for R_2AGPA120tipp  (cytosol)

4794. log reactant concentration of M_2ddecg3p_c (V_LC_2ddecg3p_c)
   5.70801 ∆rG' for R_2AGPA120tipp → 5.70801 ∆rG' for R_LPLIPAL2A120  (cytosol)

4795. log reactant concentration of M_1ddecg3p_p (V_LC_1ddecg3p_p)
   5.70801 ∆rG' for R_PLIPA2A120pp → 5.70801 ∆rG' for R_LPLIPAL1A120pp  (cytosol)

4796. log reactant concentration of M_ps120_c (V_LC_ps120_c)
   5.70801 ∆rG' for R_PSSA120 → 5.70801 ∆rG' for R_PSD120  (cytosol)

4797. log reactant concentration of M_cdp_c (V_LC_cdp_c)
   5.70801 ∆rG' for R_CYTK1 + 5.70801 ∆rG' for R_NTP5 → 5.70801 ∆rG' for R_CDPPH + 5.70801 ∆rG' for R_NDPK3 + 5.70801 ∆rG' for R_PYK4  (cytosol)

4798. log reactant concentration of M_udpg_c (V_LC_udpg_c)
   5.70801 ∆rG' for R_GALUi → 5.70801 ∆rG' for R_UGLT + 5.70801 ∆rG' for R_UDPG4E + 5.70801 ∆rG' for R_UDPGD + 5.70801 ∆rG' for R_TRE6PS + 5.70801 ∆rG' for R_O16GLCT1 + 5.70801 ∆rG' for R_GLCTR1 + 5.70801 ∆rG' for R_GLCTR3 + 5.70801 ∆rG' for R_O16GLCT2 + 5.70801 ∆rG' for R_GALT1 + 5.70801 ∆rG' for R_GLCTR2  (cytosol)

4799. log reactant concentration of M_gagicolipa_c (V_LC_gagicolipa_c)
   5.70801 ∆rG' for R_GALT1 → 5.70801 ∆rG' for R_GLCTR2  (cytosol)

4800. log reactant concentration of M_ggagicolipa_c (V_LC_ggagicolipa_c)
   5.70801 ∆rG' for R_GLCTR2 → 5.70801 ∆rG' for R_GLCTR3  (cytosol)

4801. log reactant concentration of M_gggagicolipa_c (V_LC_gggagicolipa_c)
   5.70801 ∆rG' for R_GLCTR3 → 5.70801 ∆rG' for R_HEPT4  (cytosol)

4802. log reactant concentration of M_colipa_c (V_LC_colipa_c)
   5.70801 ∆rG' for R_HEPT4 → 5.70801 ∆rG' for R_COLIPAabcpp  (cytosol)

4803. log reactant concentration of M_colipa_p (V_LC_colipa_p)
   5.70801 ∆rG' for R_COLIPAabcpp → 5.70801 ∆rG' for R_O16A4Lpp + 5.70801 ∆rG' for R_ECA4OALpp + 5.70801 ∆rG' for R_LA4NTpp + 5.70801 ∆rG' for R_COLIPAabctex  (cytosol)

4804. log reactant concentration of M_colipa_e (V_LC_colipa_e)
   5.70801 ∆rG' for R_COLIPAabctex → 5.70801 ∆rG' for R_LIPAHT2ex  (cytosol)

4805. log reactant concentration of M_eca4colipa_p (V_LC_eca4colipa_p)
   5.70801 ∆rG' for R_ECA4OALpp → 5.70801 ∆rG' for R_ECA4COLIPAabctex  (cytosol)

4806. log reactant concentration of M_acolipa_p (V_LC_acolipa_p)
   5.70801 ∆rG' for R_LA4NTpp → 5.70801 ∆rG' for R_ACOLIPAabctex  (cytosol)

4807. log reactant concentration of M_o16a4colipa_p (V_LC_o16a4colipa_p)
   5.70801 ∆rG' for R_O16A4Lpp → 5.70801 ∆rG' for R_O16A4COLIPAabctex  (cytosol)

4808. log reactant concentration of M_gicolipa_c (V_LC_gicolipa_c)
   5.70801 ∆rG' for R_GLCTR1 → 5.70801 ∆rG' for R_GALT1  (cytosol)

4809. log reactant concentration of M_garagund_c (V_LC_garagund_c)
   5.70801 ∆rG' for R_O16GLCT1 → 5.70801 ∆rG' for R_O16GALFT  (cytosol)

4810. log reactant concentration of M_gfgaragund_c (V_LC_gfgaragund_c)
   5.70801 ∆rG' for R_O16GALFT → 5.70801 ∆rG' for R_O16GLCT2  (cytosol)

4811. log reactant concentration of M_o16aund_c (V_LC_o16aund_c)
   5.70801 ∆rG' for R_O16GLCT2 → 5.70801 ∆rG' for R_O16AUNDtpp  (cytosol)

4812. log reactant concentration of M_o16aund_p (V_LC_o16aund_p)
   5.70801 ∆rG' for R_O16AUNDtpp → 5.70801 ∆rG' for R_O16AP2pp + 5.70801 ∆rG' for R_O16AP3pp + 11.416 ∆rG' for R_O16AP1pp  (cytosol)

4813. log reactant concentration of M_o16a2und_p (V_LC_o16a2und_p)
   5.70801 ∆rG' for R_O16AP1pp → 5.70801 ∆rG' for R_O16AP2pp  (cytosol)

4814. log reactant concentration of M_o16a3und_p (V_LC_o16a3und_p)
   5.70801 ∆rG' for R_O16AP2pp → 5.70801 ∆rG' for R_O16AP3pp  (cytosol)

4815. log reactant concentration of M_o16a4und_p (V_LC_o16a4und_p)
   5.70801 ∆rG' for R_O16AP3pp → 5.70801 ∆rG' for R_O16A4Lpp  (cytosol)

4816. log reactant concentration of M_tre6p_c (V_LC_tre6p_c)
   5.70801 ∆rG' for R_TREptspp + 5.70801 ∆rG' for R_TRE6PS → 5.70801 ∆rG' for R_TRE6PH + 5.70801 ∆rG' for R_TRE6PP  (cytosol)

4817. log reactant concentration of M_glc__D_c (V_LC_glc__D_c)
   5.70801 ∆rG' for R_G1PP + 5.70801 ∆rG' for R_LACZ + 5.70801 ∆rG' for R_TRE6PH + 5.70801 ∆rG' for R_MLTG3 + 5.70801 ∆rG' for R_MLTG2 + 5.70801 ∆rG' for R_MLTG1 + 5.70801 ∆rG' for R_AMALT3 + 5.70801 ∆rG' for R_AMALT1 + 11.416 ∆rG' for R_TREH + 5.70801 ∆rG' for R_GLCt2pp + 5.70801 ∆rG' for R_MLTG4 + 5.70801 ∆rG' for R_G6PP + 5.70801 ∆rG' for R_AMALT2 + 5.70801 ∆rG' for R_GLCabcpp + 5.70801 ∆rG' for R_AMALT4 + 5.70801 ∆rG' for R_MLTG5 + 5.70801 ∆rG' for R_BGLA1 → 5.70801 ∆rG' for R_XYLI2 + 5.70801 ∆rG' for R_HEX1 + 5.70801 ∆rG' for R_GLCATr  (cytosol)

4818. log reactant concentration of M_g6p_c (V_LC_g6p_c)
   5.70801 ∆rG' for R_TRE6PH + 5.70801 ∆rG' for R_PGMT + 5.70801 ∆rG' for R_HEX1 + 5.70801 ∆rG' for R_AB6PGH + 5.70801 ∆rG' for R_FRULYSDG + 5.70801 ∆rG' for R_GLCptspp + 5.70801 ∆rG' for R_G6Pt6_2pp + 5.70801 ∆rG' for R_BGLA1 → 5.70801 ∆rG' for R_PGI + 5.70801 ∆rG' for R_G6PDH2r + 5.70801 ∆rG' for R_TRE6PS + 5.70801 ∆rG' for R_G6PP  (cytosol)

4819. log reactant concentration of M_6pgl_c (V_LC_6pgl_c)
   5.70801 ∆rG' for R_G6PDH2r → 5.70801 ∆rG' for R_PGL  (cytosol)

4820. log reactant concentration of M_fru_c (V_LC_fru_c)
   5.70801 ∆rG' for R_XYLI2 + 5.70801 ∆rG' for R_F6PP + 5.70801 ∆rG' for R_F1PP → 5.70801 ∆rG' for R_HEX7  (cytosol)

4821. log reactant concentration of M_tre_c (V_LC_tre_c)
   5.70801 ∆rG' for R_TRE6PP → 5.70801 ∆rG' for R_TREH  (cytosol)

4822. log reactant concentration of M_udpgal_c (V_LC_udpgal_c)
   5.70801 ∆rG' for R_UGLT + 5.70801 ∆rG' for R_UDPG4E → 5.70801 ∆rG' for R_UDPGALM  (cytosol)

4823. log reactant concentration of M_udpgalfur_c (V_LC_udpgalfur_c)
   5.70801 ∆rG' for R_UDPGALM → 5.70801 ∆rG' for R_O16GALFT  (cytosol)

4824. log reactant concentration of M_udpglcur_c (V_LC_udpglcur_c)
   5.70801 ∆rG' for R_UDPGD → 5.70801 ∆rG' for R_UDPGDC  (cytosol)

4825. log reactant concentration of M_udpLa4o_c (V_LC_udpLa4o_c)
   5.70801 ∆rG' for R_UDPGDC → 5.70801 ∆rG' for R_UDPKAAT  (cytosol)

4826. log reactant concentration of M_udpLa4n_c (V_LC_udpLa4n_c)
   5.70801 ∆rG' for R_UDPKAAT → 5.70801 ∆rG' for R_ULA4NFT  (cytosol)

4827. log reactant concentration of M_g1p_c (V_LC_g1p_c)
   5.70801 ∆rG' for R_UGLT + 5.70801 ∆rG' for R_MLTP3 + 5.70801 ∆rG' for R_MLTP2 + 5.70801 ∆rG' for R_MLTP1 → 5.70801 ∆rG' for R_GLGC + 5.70801 ∆rG' for R_G1PP + 5.70801 ∆rG' for R_G1PTT + 5.70801 ∆rG' for R_PGMT + 5.70801 ∆rG' for R_GALUi  (cytosol)

4828. log reactant concentration of M_uacgam_c (V_LC_uacgam_c)
   5.70801 ∆rG' for R_UAGDP → 5.70801 ∆rG' for R_UAGCVT + 5.70801 ∆rG' for R_UAG2E + 5.70801 ∆rG' for R_UAGPT3 + 5.70801 ∆rG' for R_ACGAMT  (cytosol)

4829. log reactant concentration of M_unaga_c (V_LC_unaga_c)
   5.70801 ∆rG' for R_ACGAMT → 5.70801 ∆rG' for R_ACMAMUT  (cytosol)

4830. log reactant concentration of M_unagamu_c (V_LC_unagamu_c)
   5.70801 ∆rG' for R_ACMAMUT → 5.70801 ∆rG' for R_AADDGT  (cytosol)

4831. log reactant concentration of M_uacmam_c (V_LC_uacmam_c)
   5.70801 ∆rG' for R_UAG2E → 5.70801 ∆rG' for R_UACMAMO  (cytosol)

4832. log reactant concentration of M_uacmamu_c (V_LC_uacmamu_c)
   5.70801 ∆rG' for R_UACMAMO → 5.70801 ∆rG' for R_ACMAMUT  (cytosol)

4833. log reactant concentration of M_uaccg_c (V_LC_uaccg_c)
   5.70801 ∆rG' for R_UAGCVT → 5.70801 ∆rG' for R_UAPGR  (cytosol)

4834. log reactant concentration of M_uamr_c (V_LC_uamr_c)
   5.70801 ∆rG' for R_UAPGR → 5.70801 ∆rG' for R_UAMAS + 5.70801 ∆rG' for R_UM4PL + 5.70801 ∆rG' for R_UM3PL  (cytosol)

4835. log reactant concentration of M_uama_c (V_LC_uama_c)
   5.70801 ∆rG' for R_UAMAS → 5.70801 ∆rG' for R_UAMAGS  (cytosol)

4836. log reactant concentration of M_uamag_c (V_LC_uamag_c)
   5.70801 ∆rG' for R_UAMAGS → 5.70801 ∆rG' for R_UAAGDS  (cytosol)

4837. log reactant concentration of M_ugmd_c (V_LC_ugmd_c)
   5.70801 ∆rG' for R_UAAGDS + 5.70801 ∆rG' for R_UM4PCP + 5.70801 ∆rG' for R_UM3PL → 5.70801 ∆rG' for R_UGMDDS  (cytosol)

4838. log reactant concentration of M_ugmda_c (V_LC_ugmda_c)
   5.70801 ∆rG' for R_UGMDDS → 5.70801 ∆rG' for R_PAPPT3  (cytosol)

4839. log reactant concentration of M_uagmda_c (V_LC_uagmda_c)
   5.70801 ∆rG' for R_PAPPT3 → 5.70801 ∆rG' for R_UAGPT3  (cytosol)

4840. log reactant concentration of M_uaagmda_c (V_LC_uaagmda_c)
   5.70801 ∆rG' for R_UAGPT3 → 11.416 ∆rG' for R_MPTG + 5.70801 ∆rG' for R_MPTG2  (cytosol)

4841. log reactant concentration of M_udcpdp_c (V_LC_udcpdp_c)
   5.70801 ∆rG' for R_UDCPDPS + 11.416 ∆rG' for R_MPTG + 5.70801 ∆rG' for R_MPTG2 → 5.70801 ∆rG' for R_UDCPDP  (cytosol)

4842. log reactant concentration of M_murein5p5p_p (V_LC_murein5p5p_p)
   5.70801 ∆rG' for R_MPTG → 5.70801 ∆rG' for R_MPTG2 + 5.70801 ∆rG' for R_MCTP1App + 5.70801 ∆rG' for R_MCTP1Bpp + 5.70801 ∆rG' for R_MDDCP3pp + 5.70801 ∆rG' for R_MLDCP2App  (cytosol)

4843. log reactant concentration of M_ala__D_p (V_LC_ala__D_p)
   5.70801 ∆rG' for R_DALAtex + 5.70801 ∆rG' for R_4PCPpp + 5.70801 ∆rG' for R_AGM4PCPpp + 5.70801 ∆rG' for R_MDDCP1pp + 5.70801 ∆rG' for R_MCTP1App + 11.416 ∆rG' for R_MCTP2App + 5.70801 ∆rG' for R_MDDCP2pp + 5.70801 ∆rG' for R_MDDCP3pp + 5.70801 ∆rG' for R_MLDCP2Bpp + 5.70801 ∆rG' for R_MDDCP5pp + 5.70801 ∆rG' for R_MDDCP4pp + 5.70801 ∆rG' for R_MLDCP1Bpp → 5.70801 ∆rG' for R_DALAt2pp  (cytosol)

4844. log reactant concentration of M_ala__D_c (V_LC_ala__D_c)
   5.70801 ∆rG' for R_ALAR + 5.70801 ∆rG' for R_AM4PCP + 5.70801 ∆rG' for R_UM4PCP + 5.70801 ∆rG' for R_AGM4PCP + 5.70801 ∆rG' for R_4PCP + 11.416 ∆rG' for R_ALAALAD + 5.70801 ∆rG' for R_DALAt2pp → 5.70801 ∆rG' for R_ALATA_D2 + 5.70801 ∆rG' for R_DAAD + 11.416 ∆rG' for R_ALAALAr  (cytosol)

4845. log reactant concentration of M_alaala_c (V_LC_alaala_c)
   5.70801 ∆rG' for R_ALAALAr + 5.70801 ∆rG' for R_ALAALAabcpp → 5.70801 ∆rG' for R_UGMDDS + 5.70801 ∆rG' for R_ALAALAD  (cytosol)

4846. log reactant concentration of M_pyam5p_c (V_LC_pyam5p_c)
   5.70801 ∆rG' for R_ALATA_L2 + 5.70801 ∆rG' for R_ALATA_D2 + 5.70801 ∆rG' for R_PYDAMK → 5.70801 ∆rG' for R_PYAM5PO + 5.70801 ∆rG' for R_HYPOE  (cytosol)

4847. log reactant concentration of M_pydam_c (V_LC_pydam_c)
   5.70801 ∆rG' for R_HYPOE + 5.70801 ∆rG' for R_PYDAMtpp → 5.70801 ∆rG' for R_PYDAMK  (cytosol)

4848. log reactant concentration of M_pydx5p_c (V_LC_pydx5p_c)
   5.70801 ∆rG' for R_PYAM5PO + 5.70801 ∆rG' for R_PYDXK + 5.70801 ∆rG' for R_PDX5POi + 5.70801 ∆rG' for R_PDX5PO2 → 5.70801 ∆rG' for R_ALATA_L2 + 5.70801 ∆rG' for R_ALATA_D2 + 5.70801 ∆rG' for R_PYDXPP  (cytosol)

4849. log reactant concentration of M_pydx_c (V_LC_pydx_c)
   5.70801 ∆rG' for R_PYDXPP + 5.70801 ∆rG' for R_PYDXtpp → 5.70801 ∆rG' for R_PYDXK  (cytosol)